One subsystem of C_symbiosum (DriesClose/Validation-PaRMMoSaHN), a genome-scale metabolic model of an organism or community that the file does not name: 23 reactions and 10 genes.

- 2-Phospho-D-glycerate <-> H2O + Phosphoenolpyruvate in the cytosol. 2-phospho-D-glycerate hydro-lyase (phosphoenolpyruvate-forming) (EC 4.2.1.11), encoded by NOEMGP_00515.
- H+ + ADP + Phosphoenolpyruvate -> Pyruvate + ATP in the cytosol. ATP:pyruvate 2-O-phosphotransferase (EC 2.7.1.40), encoded by NOEMGP_21165.
- H+ + Phosphoenolpyruvate + GDP -> Pyruvate + GTP in the cytosol. GTP:pyruvate 2-O-phosphotransferase (EC 2.7.1.40), encoded by NOEMGP_21165.
- H+ + Phosphoenolpyruvate + CDP -> Pyruvate + CTP in the cytosol. CTP:pyruvate 2-O-phosphotransferase (EC 2.7.1.40), encoded by NOEMGP_21165.
- H+ + UDP + Phosphoenolpyruvate -> Pyruvate + UTP in the cytosol. UTP:pyruvate 2-O-phosphotransferase (EC 2.7.1.40), encoded by NOEMGP_21165.
- H+ + Phosphoenolpyruvate + IDP -> Pyruvate + ITP in the cytosol. ITP:pyruvate 2-O-phosphotransferase (EC 2.7.1.40), encoded by NOEMGP_21165.
- H+ + Phosphoenolpyruvate + dADP -> Pyruvate + dATP in the cytosol. dATP:pyruvate 2-O-phosphotransferase (EC 2.7.1.40), encoded by NOEMGP_21165.
- H+ + Phosphoenolpyruvate + dGDP -> Pyruvate + dGTP in the cytosol. dGTP:pyruvate 2-O-phosphotransferase (EC 2.7.1.40), encoded by NOEMGP_21165.
- H+ + Phosphoenolpyruvate + NDP -> Pyruvate + NTP in the cytosol. NTP:pyruvate O2-phosphotransferase (EC 2.7.1.40), encoded by NOEMGP_21165.
- ATP + D-Fructose -> H+ + ADP + D-fructose-1-phosphate in the cytosol. ATP:D-fructose 1-phosphotransferase (EC 2.7.1.3), no gene assigned.
- D-fructose-1-phosphate <-> Glycerone-phosphate + D-Glyceraldehyde in the cytosol. D-Fructose 1-phosphate D-glyceraldehyde-3-phosphate-lyase (EC 4.1.2.13, 4.1.2.7), encoded by NOEMGP_08645 or NOEMGP_14735.
- Glyceraldehyde3-phosphate <-> Glycerone-phosphate in the cytosol. D-glyceraldehyde-3-phosphate aldose-ketose-isomerase (EC 5.3.1.1), encoded by NOEMGP_21560.
- D-fructose-1,6-bisphosphate <-> Glycerone-phosphate + Glyceraldehyde3-phosphate in the cytosol. D-fructose-1,6-bisphosphate D-glyceraldehyde-3-phosphate-lyase (glycerone-phosphate-forming) (EC 4.1.2.13, 4.1.2.7), encoded by NOEMGP_08645 or NOEMGP_14735.
- Sedoheptulose 1,7-bisphosphate <-> Glycerone-phosphate + D-Erythrose4-phosphate in the cytosol. Sedoheptulose 1,7-bisphosphate D-glyceraldehyde-3-phosphate-lyase (EC 4.1.2.13, 4.1.2.7), encoded by NOEMGP_08645 or NOEMGP_14735.
- 1,6-di-O-phosphonato-beta-D-fructofuranose <-> Glycerone-phosphate + Glyceraldehyde3-phosphate in the cytosol. beta-D-fructose-1,6-bisphosphate D-glyceraldehyde-3-phosphate-lyase (glycerone-phosphate-forming) (EC 4.1.2.13, 4.1.2.7), encoded by NOEMGP_08645 or NOEMGP_14735.
- Phosphate + NAD + Glyceraldehyde3-phosphate <-> H+ + NADH + 1,3-Bisphospho-D-glycerate in the cytosol. D-Glyceraldehyde-3-phosphate:NAD+ oxidoreductase(phosphorylating) (EC 1.2.1.12), encoded by NOEMGP_21550.
- 3-Phosphoglycerate + ATP <-> ADP + 1,3-Bisphospho-D-glycerate in the cytosol. ATP:3-phospho-D-glycerate 1-phosphotransferase (EC 2.7.2.3), encoded by NOEMGP_21555.
- ATP + D-Glyceraldehyde -> H+ + ADP + Glyceraldehyde3-phosphate in the cytosol. ATP:D-glyceraldehyde 3-phosphotransferase (EC 2.7.1.28), encoded by NOEMGP_14725 or NOEMGP_15750.
- H2O + DPG -> Phosphate + 2 H+ + 3-Phosphoglycerate in the cytosol. 2,3-bisphospho-D-glycerate 2-phosphohydrolase (EC 5.4.2.11, 3.1.3.13), no gene assigned.
- 2-Phospho-D-glycerate <-> 3-Phosphoglycerate in the cytosol. 2-Phospho-D-glycerate 2,3-phosphomutase (EC 5.4.2.12), encoded by NOEMGP_21575.
- ATP + Volemulose -> ADP + Sedoheptulose 1-phosphate in the cytosol. ATP:sedoheptulose 1-phosphotransferase (EC 2.7.1.3), no gene assigned.
- 3-Phospho-D-erythronate <-> H2O + Phosphoenol-4-deoxy-3-tetrulosonate in the cytosol. 3-Phospho-D-erythronate hydro-lyase (EC 4.2.1.11), encoded by NOEMGP_00515.
- ATP + beta-D-Sedoheptulose -> ADP + Sedoheptulose 1-phosphate in the cytosol. ATP:sedoheptulose 1-phosphotransferase (EC 2.7.1.3), no gene assigned.

Subsystem: PWY-8404